Pentose phosphate pathway in Dialister sp. Marseille-P5638 & CAG:357 (metagenomic species pangenome msp_0215)
Subsystem of Gut microbiome atlas model msp_0215, a genome-scale metabolic model of Dialister sp. Marseille-P5638 & CAG:357 (metagenomic species pangenome msp_0215). It holds 14 reactions.
The model file names no subsystems; reactions are grouped by the subsystem or pathway that their identifiers have in BiGG, VMH, KEGG or MetaCyc, so a group may be only a fragment of its pathway.

1. ATP:D-ribose 5-phosphotransferase, EC 2.7.1.15
   ATP + D-Ribose -> ADP + ribose-5-phosphate  (cytosol)

2. ATP:D-ribose-5-phosphate pyrophosphotransferase, EC 2.7.6.1
   ATP + ribose-5-phosphate -> AMP + PRPP  (cytosol)

3. D-Ribose-5-phosphate ketol-isomerase, EC 5.3.1.6
   ribose-5-phosphate <-> D-Ribulose5-phosphate  (cytosol)

4. D-Ribulose-5-phosphate 3-epimerase, EC 5.1.3.1
   D-Ribulose5-phosphate <-> D-Xylulose5-phosphate  (cytosol)

5. D-Ribose 1,5-phosphomutase, EC 5.4.2.2, 5.4.2.7
   Ribose 1-phosphate <-> ribose-5-phosphate  (cytosol)

6. 2-Deoxy-D-ribose-5-phosphate acetaldehyde-lyase, EC 4.1.2.4
   deoxyribose-5-phosphate <-> Acetaldehyde + Glyceraldehyde3-phosphate  (cytosol)

7. Sedoheptulose-7-phosphate:D-glyceraldehyde-3-phosphate, EC 2.2.1.1
   Glyceraldehyde3-phosphate + Sedoheptulose7-phosphate -> ribose-5-phosphate + D-Xylulose5-phosphate  (cytosol)

8. Sedoheptulose-7-phosphate:D-glyceraldehyde-3-phosphate, EC 2.2.1.2
   Glyceraldehyde3-phosphate + Sedoheptulose7-phosphate <-> D-fructose-6-phosphate + D-Erythrose4-phosphate  (cytosol)

9. D-gluconate:NADP+ oxidoreductase, EC 1.1.1.215
   NADPH + H+ + 2-Dehydro-D-gluconate -> NADP + GLCN  (cytosol)

10. 6-Phospho-2-dehydro-D-gluconate:NAD+ 2-oxidoreductase, EC 1.1.1.43
   NADH + H+ + 6-Phospho-2-dehydro-D-gluconate -> NAD + 6-Phospho-D-gluconate  (cytosol)

11. 6-phospho-D-gluconate:NADP+ 2-oxidoreductase, EC 1.1.1.43
   NADPH + H+ + 6-Phospho-2-dehydro-D-gluconate -> NADP + 6-Phospho-D-gluconate  (cytosol)

12. 6-Phospho-D-glucono-1,5-lactone lactonohydrolase, EC 3.1.1.31
   H2O + 6-phospho-D-glucono-1-5-lactone -> H+ + 6-Phospho-D-gluconate  (cytosol)

13. Deoxyribokinase, EC 2.7.1.15
   ADP + deoxyribose-5-phosphate <-> ATP + Thyminose  (cytosol)

14. D-glucose:ubiquinone oxidoreductase, EC 1.1.5.2
   D-Glucose + Q -> Gluconolactone + QH2  (cytosol)